# Metabolic pathways - Utexia brackfieldae (part 1 of 4)
KEGG pathway ubr01100
Organism: Utexia brackfieldae (Prokaryotes > Bacteria > other Gammaproteobacteria > Utexia)
Genes are placed on KEGG's reference pathway by orthology. The organism may not use every step.
Only part of this genome's gene assignments is listed here.
Class: Pathway map

Fatty acid biosynthesis, elongation (module M00083, complete in this genome)
1. Acetyl-[acyl-carrier protein] + Malonyl-[acyl-carrier protein] <=> Acetoacetyl-[acp]. Acetyl-[acyl-carrier protein] + Malonyl-[acyl-carrier protein] <=> Acetoacetyl-[acp] + CO2 + Acyl-carrier protein (R04355, EC 2.3.1.41). Catalysed by 3-oxoacyl-[acyl-carrier-protein] synthase I: fabB (RHO15_04970).
2. Acetoacetyl-[acp] <=> (3R)-3-Hydroxybutanoyl-[acyl-carrier protein]. Reaction R04533.
3. (3R)-3-Hydroxybutanoyl-[acyl-carrier protein] <=> But-2-enoyl-[acyl-carrier protein]. (3R)-3-Hydroxybutanoyl-[acyl-carrier protein] <=> But-2-enoyl-[acyl-carrier protein] + H2O (R04428, EC 4.2.1.59). Catalysed by 3-hydroxyacyl-[acyl-carrier protein] dehydratase / trans-2-decenoyl-[acyl-carrier protein] isomerase: fabA (RHO15_05445); 3-hydroxyacyl-[acyl-carrier-protein] dehydratase: fabZ (RHO15_01655).
4. But-2-enoyl-[acyl-carrier protein] <=> Butyryl-[acp]. Butyryl-[acp] + NAD+ <=> But-2-enoyl-[acyl-carrier protein] + NADH + H+ (R04429, EC 1.3.1.9). Catalysed by enoyl-[acyl-carrier protein] reductase I: fabI (RHO15_02835). Alternatively: Butyryl-[acp] + NADP+ <=> But-2-enoyl-[acyl-carrier protein] + NADPH + H+ (R04430, EC 1.3.1.10). Catalysed by enoyl-[acyl-carrier protein] reductase I: fabI.
5. Butyryl-[acp] + Malonyl-[acyl-carrier protein] <=> 3-Oxohexanoyl-[acp]. Butyryl-[acp] + Malonyl-[acyl-carrier protein] <=> 3-Oxohexanoyl-[acp] + CO2 + Acyl-carrier protein (R04952, EC 2.3.1.41). Catalysed by 3-oxoacyl-[acyl-carrier-protein] synthase I: fabB.
6. 3-Oxohexanoyl-[acp] <=> (3R)-3-Hydroxyhexanoyl-[acyl-carrier protein]. Reaction R04953.
7. (3R)-3-Hydroxyhexanoyl-[acyl-carrier protein] <=> trans-Hex-2-enoyl-[acp]. (3R)-3-Hydroxyhexanoyl-[acyl-carrier protein] <=> trans-Hex-2-enoyl-[acp] + H2O (R04954, EC 4.2.1.59). Catalysed by 3-hydroxyacyl-[acyl-carrier protein] dehydratase / trans-2-decenoyl-[acyl-carrier protein] isomerase: fabA; 3-hydroxyacyl-[acyl-carrier-protein] dehydratase: fabZ.
8. trans-Hex-2-enoyl-[acp] <=> Hexanoyl-[acp]. Hexanoyl-[acp] + NAD+ <=> trans-Hex-2-enoyl-[acp] + NADH + H+ (R04955, EC 1.3.1.9). Catalysed by enoyl-[acyl-carrier protein] reductase I: fabI. Alternatively: Hexanoyl-[acp] + NADP+ <=> trans-Hex-2-enoyl-[acp] + NADPH + H+ (R04956, EC 1.3.1.10). Catalysed by enoyl-[acyl-carrier protein] reductase I: fabI.
9. Hexanoyl-[acp] + Malonyl-[acyl-carrier protein] <=> 3-Oxooctanoyl-[acp]. Hexanoyl-[acp] + Malonyl-[acyl-carrier protein] <=> 3-Oxooctanoyl-[acp] + CO2 + Acyl-carrier protein (R04957, EC 2.3.1.41). Catalysed by 3-oxoacyl-[acyl-carrier-protein] synthase I: fabB.
10. 3-Oxooctanoyl-[acp] <=> (3R)-3-Hydroxyoctanoyl-[acyl-carrier protein]. Reaction R04536.
11. (3R)-3-Hydroxyoctanoyl-[acyl-carrier protein] <=> trans-Oct-2-enoyl-[acp]. (3R)-3-Hydroxyoctanoyl-[acyl-carrier protein] <=> trans-Oct-2-enoyl-[acp] + H2O (R04537, EC 4.2.1.59). Catalysed by 3-hydroxyacyl-[acyl-carrier protein] dehydratase / trans-2-decenoyl-[acyl-carrier protein] isomerase: fabA; 3-hydroxyacyl-[acyl-carrier-protein] dehydratase: fabZ.
12. trans-Oct-2-enoyl-[acp] <=> Octanoyl-[acp]. Octanoyl-[acp] + NAD+ <=> trans-Oct-2-enoyl-[acp] + NADH + H+ (R04958, EC 1.3.1.9). Catalysed by enoyl-[acyl-carrier protein] reductase I: fabI. Alternatively: Octanoyl-[acp] + NADP+ <=> trans-Oct-2-enoyl-[acp] + NADPH + H+ (R04959, EC 1.3.1.10). Catalysed by enoyl-[acyl-carrier protein] reductase I: fabI.
13. Octanoyl-[acp] + Malonyl-[acyl-carrier protein] <=> 3-Oxodecanoyl-[acp]. Octanoyl-[acp] + Malonyl-[acyl-carrier protein] <=> 3-Oxodecanoyl-[acp] + CO2 + Acyl-carrier protein (R04960, EC 2.3.1.41). Catalysed by 3-oxoacyl-[acyl-carrier-protein] synthase I: fabB.
14. 3-Oxodecanoyl-[acp] <=> (3R)-3-Hydroxydecanoyl-[acyl-carrier protein]. Reaction R04534.
15. (3R)-3-Hydroxydecanoyl-[acyl-carrier protein] <=> trans-Dec-2-enoyl-[acp]. (3R)-3-Hydroxydecanoyl-[acyl-carrier protein] <=> trans-Dec-2-enoyl-[acp] + H2O (R04535, EC 4.2.1.59). Catalysed by 3-hydroxyacyl-[acyl-carrier protein] dehydratase / trans-2-decenoyl-[acyl-carrier protein] isomerase: fabA; 3-hydroxyacyl-[acyl-carrier-protein] dehydratase: fabZ.
16. trans-Dec-2-enoyl-[acp] <=> Decanoyl-[acp]. Decanoyl-[acp] + NAD+ <=> trans-Dec-2-enoyl-[acp] + NADH + H+ (R04961, EC 1.3.1.9). Catalysed by enoyl-[acyl-carrier protein] reductase I: fabI. Alternatively: Decanoyl-[acp] + NADP+ <=> trans-Dec-2-enoyl-[acp] + NADPH + H+ (R04962, EC 1.3.1.10). Catalysed by enoyl-[acyl-carrier protein] reductase I: fabI.
17. Decanoyl-[acp] + Malonyl-[acyl-carrier protein] <=> 3-Oxododecanoyl-[acp]. Decanoyl-[acp] + Malonyl-[acyl-carrier protein] <=> 3-Oxododecanoyl-[acp] + CO2 + Acyl-carrier protein (R04963, EC 2.3.1.41). Catalysed by 3-oxoacyl-[acyl-carrier-protein] synthase I: fabB.
18. 3-Oxododecanoyl-[acp] <=> (3R)-3-Hydroxydodecanoyl-[acyl-carrier protein]. Reaction R04964.
19. (3R)-3-Hydroxydodecanoyl-[acyl-carrier protein] <=> trans-Dodec-2-enoyl-[acp]. (3R)-3-Hydroxydodecanoyl-[acyl-carrier protein] <=> trans-Dodec-2-enoyl-[acp] + H2O (R04965, EC 4.2.1.59). Catalysed by 3-hydroxyacyl-[acyl-carrier protein] dehydratase / trans-2-decenoyl-[acyl-carrier protein] isomerase: fabA; 3-hydroxyacyl-[acyl-carrier-protein] dehydratase: fabZ.
20. trans-Dodec-2-enoyl-[acp] <=> Dodecanoyl-[acyl-carrier protein]. Dodecanoyl-[acyl-carrier protein] + NAD+ <=> trans-Dodec-2-enoyl-[acp] + NADH + H+ (R04724, EC 1.3.1.9). Catalysed by enoyl-[acyl-carrier protein] reductase I: fabI. Alternatively: Dodecanoyl-[acyl-carrier protein] + NADP+ <=> trans-Dodec-2-enoyl-[acp] + NADPH + H+ (R04725, EC 1.3.1.10). Catalysed by enoyl-[acyl-carrier protein] reductase I: fabI.
21. Dodecanoyl-[acyl-carrier protein] + Malonyl-[acyl-carrier protein] <=> 3-Oxotetradecanoyl-[acp]. Dodecanoyl-[acyl-carrier protein] + Malonyl-[acyl-carrier protein] <=> 3-Oxotetradecanoyl-[acp] + CO2 + Acyl-carrier protein (R04726, EC 2.3.1.41). Catalysed by 3-oxoacyl-[acyl-carrier-protein] synthase I: fabB.
22. 3-Oxotetradecanoyl-[acp] <=> (3R)-3-Hydroxytetradecanoyl-[acyl-carrier protein]. Reaction R04566.
23. (3R)-3-Hydroxytetradecanoyl-[acyl-carrier protein] <=> trans-Tetradec-2-enoyl-[acp]. (3R)-3-Hydroxytetradecanoyl-[acyl-carrier protein] <=> trans-Tetradec-2-enoyl-[acp] + H2O (R04568, EC 4.2.1.59). Catalysed by 3-hydroxyacyl-[acyl-carrier protein] dehydratase / trans-2-decenoyl-[acyl-carrier protein] isomerase: fabA; 3-hydroxyacyl-[acyl-carrier-protein] dehydratase: fabZ.
24. trans-Tetradec-2-enoyl-[acp] <=> Tetradecanoyl-[acp]. Tetradecanoyl-[acp] + NAD+ <=> trans-Tetradec-2-enoyl-[acp] + NADH + H+ (R04966, EC 1.3.1.9). Catalysed by enoyl-[acyl-carrier protein] reductase I: fabI. Alternatively: Tetradecanoyl-[acp] + NADP+ <=> trans-Tetradec-2-enoyl-[acp] + NADPH + H+ (R04967, EC 1.3.1.10). Catalysed by enoyl-[acyl-carrier protein] reductase I: fabI.
25. Tetradecanoyl-[acp] + Malonyl-[acyl-carrier protein] <=> 3-Oxohexadecanoyl-[acp]. Tetradecanoyl-[acp] + Malonyl-[acyl-carrier protein] <=> 3-Oxohexadecanoyl-[acp] + CO2 + Acyl-carrier protein (R04968, EC 2.3.1.41). Catalysed by 3-oxoacyl-[acyl-carrier-protein] synthase I: fabB.
26. 3-Oxohexadecanoyl-[acp] <=> (3R)-3-Hydroxypalmitoyl-[acyl-carrier protein]. Reaction R04543.
27. (3R)-3-Hydroxypalmitoyl-[acyl-carrier protein] <=> trans-Hexadec-2-enoyl-[acp]. (3R)-3-Hydroxypalmitoyl-[acyl-carrier protein] <=> trans-Hexadec-2-enoyl-[acp] + H2O (R04544, EC 4.2.1.59). Catalysed by 3-hydroxyacyl-[acyl-carrier protein] dehydratase / trans-2-decenoyl-[acyl-carrier protein] isomerase: fabA; 3-hydroxyacyl-[acyl-carrier-protein] dehydratase: fabZ.
28. trans-Hexadec-2-enoyl-[acp] <=> Hexadecanoyl-[acp]. Hexadecanoyl-[acp] + NAD+ <=> trans-Hexadec-2-enoyl-[acp] + NADH + H+ (R04969, EC 1.3.1.9). Catalysed by enoyl-[acyl-carrier protein] reductase I: fabI. Alternatively: Hexadecanoyl-[acp] + NADP+ <=> trans-Hexadec-2-enoyl-[acp] + NADPH + H+ (R04970, EC 1.3.1.10). Catalysed by enoyl-[acyl-carrier protein] reductase I: fabI.

Tetrahydrofolate biosynthesis, GTP => THF (module M00126, complete in this genome)
1. GTP <=> Formamidopyrimidine nucleoside triphosphate. GTP + H2O <=> Formamidopyrimidine nucleoside triphosphate (R00428, EC 3.5.4.16). Catalysed by GTP cyclohydrolase IA: folE (RHO15_03070).
2. Formamidopyrimidine nucleoside triphosphate <=> 2,5-Diaminopyrimidine nucleoside triphosphate. Formamidopyrimidine nucleoside triphosphate + H2O <=> 2,5-Diaminopyrimidine nucleoside triphosphate + Formate (R05046, EC 3.5.4.16). Catalysed by GTP cyclohydrolase IA: folE.
3. 2,5-Diaminopyrimidine nucleoside triphosphate <=> 2,5-Diamino-6-(5'-triphosphoryl-3',4'-trihydroxy-2'-oxopentyl)-amino-4-oxopyrimidine (R05048, EC 3.5.4.16). Catalysed by GTP cyclohydrolase IA: folE.
4. 2,5-Diamino-6-(5'-triphosphoryl-3',4'-trihydroxy-2'-oxopentyl)-amino-4-oxopyrimidine <=> 7,8-Dihydroneopterin 3'-triphosphate. 7,8-Dihydroneopterin 3'-triphosphate + H2O <=> 2,5-Diamino-6-(5'-triphosphoryl-3',4'-trihydroxy-2'-oxopentyl)-amino-4-oxopyrimidine (R04639, EC 3.5.4.16). Catalysed by GTP cyclohydrolase IA: folE.
5. 7,8-Dihydroneopterin 3'-triphosphate <=> Dihydroneopterin phosphate. 7,8-Dihydroneopterin 3'-triphosphate + H2O <=> Dihydroneopterin phosphate + Diphosphate (R04638, EC 3.6.1.67). Catalysed by dihydroneopterin triphosphate diphosphatase: nudB (RHO15_05685).
6. Dihydroneopterin phosphate <=> 7,8-Dihydroneopterin. Reaction R04621.
7. 7,8-Dihydroneopterin <=> 6-(Hydroxymethyl)-7,8-dihydropterin. 7,8-Dihydroneopterin <=> Glycolaldehyde + 6-(Hydroxymethyl)-7,8-dihydropterin (R03504, EC 4.1.2.25). Catalysed by 7,8-dihydroneopterin aldolase/epimerase/oxygenase: folB (RHO15_06145).
8. 6-(Hydroxymethyl)-7,8-dihydropterin <=> 6-Hydroxymethyl-7,8-dihydropterin diphosphate. ATP + 6-(Hydroxymethyl)-7,8-dihydropterin <=> AMP + 6-Hydroxymethyl-7,8-dihydropterin diphosphate (R03503, EC 2.7.6.3). Catalysed by 2-amino-4-hydroxy-6-hydroxymethyldihydropteridine diphosphokinase: folK (RHO15_02880).
9. From the product of step 7: 6-(Hydroxymethyl)-7,8-dihydropterin <=> Dihydropteroate. 6-(Hydroxymethyl)-7,8-dihydropterin + 4-Aminobenzoate <=> Dihydropteroate + H2O (R03066, EC 2.5.1.15). Catalysed by dihydropteroate synthase: folP (RHO15_00530).
10. From the product of step 8: 6-Hydroxymethyl-7,8-dihydropterin diphosphate <=> Dihydropteroate. 6-Hydroxymethyl-7,8-dihydropterin diphosphate + 4-Aminobenzoate <=> Diphosphate + Dihydropteroate (R03067, EC 2.5.1.15). Catalysed by dihydropteroate synthase: folP.
11. Dihydropteroate <=> Dihydrofolate. ATP + Dihydropteroate + L-Glutamate <=> ADP + Orthophosphate + Dihydrofolate (R02237, EC 6.3.2.12, 6.3.2.17). Catalysed by dihydrofolate synthase / folylpolyglutamate synthase: folC (RHO15_01870).
12. Dihydrofolate <=> Tetrahydrofolate. Tetrahydrofolate + NAD+ <=> Dihydrofolate + NADH + H+ (R00936, EC 1.5.1.3). Catalysed by dihydrofolate reductase: folA (RHO15_01965). Alternatively: Tetrahydrofolate + NADP+ <=> Dihydrofolate + NADPH + H+ (R00939, EC 1.5.1.3). Catalysed by dihydrofolate reductase: folA.

Pentose phosphate pathway (Pentose phosphate cycle) (module M00004, complete in this genome)
1. beta-D-Glucose 6-phosphate <=> D-Glucono-1,5-lactone 6-phosphate. beta-D-Glucose 6-phosphate + NADP+ <=> D-Glucono-1,5-lactone 6-phosphate + NADPH + H+ (R02736, EC 1.1.1.363, 1.1.1.49). Catalysed by glucose-6-phosphate 1-dehydrogenase: zwf (RHO15_03940). Alternatively: beta-D-Glucose 6-phosphate + NAD+ <=> D-Glucono-1,5-lactone 6-phosphate + NADH + H+ (R10907, EC 1.1.1.363). Catalysed by glucose-6-phosphate 1-dehydrogenase: zwf.
2. D-Glucono-1,5-lactone 6-phosphate <=> 6-Phospho-D-gluconate. D-Glucono-1,5-lactone 6-phosphate + H2O <=> 6-Phospho-D-gluconate (R02035, EC 3.1.1.31). Catalysed by 6-phosphogluconolactonase: pgl (RHO15_03935).
3. 6-Phospho-D-gluconate <=> D-Ribulose 5-phosphate. 6-Phospho-D-gluconate + NADP+ <=> D-Ribulose 5-phosphate + CO2 + NADPH + H+ (R01528, EC 1.1.1.44). Catalysed by 6-phosphogluconate dehydrogenase: gndA (RHO15_09315). Alternatively: 6-Phospho-D-gluconate + NAD+ <=> D-Ribulose 5-phosphate + CO2 + NADH + H+ (R10221, EC 1.1.1.343). Catalysed by 6-phosphogluconate dehydrogenase: gndA.
4. D-Ribulose 5-phosphate <=> D-Xylulose 5-phosphate (R01529, EC 5.1.3.1). Catalysed by ribulose-phosphate 3-epimerase: rpe (RHO15_00900).
5. From the product of step 3: D-Ribulose 5-phosphate <=> D-Ribose 5-phosphate. D-Ribose 5-phosphate <=> D-Ribulose 5-phosphate (R01056, EC 5.3.1.6). Catalysed by ribose 5-phosphate isomerase A: rpiA (RHO15_01520).
6. D-Ribose 5-phosphate + D-Xylulose 5-phosphate <=> Sedoheptulose 7-phosphate + D-Glyceraldehyde 3-phosphate. Sedoheptulose 7-phosphate + D-Glyceraldehyde 3-phosphate <=> D-Ribose 5-phosphate + D-Xylulose 5-phosphate (R01641, EC 2.2.1.1). Catalysed by transketolase: tkt (RHO15_04015).
7. Sedoheptulose 7-phosphate + D-Glyceraldehyde 3-phosphate <=> D-Erythrose 4-phosphate + D-Fructose 6-phosphate (R08575, EC 2.2.1.2). Catalysed by transaldolase: tal (RHO15_04020).
8. D-Erythrose 4-phosphate + D-Xylulose 5-phosphate <=> D-Fructose 6-phosphate + D-Glyceraldehyde 3-phosphate. D-Fructose 6-phosphate + D-Glyceraldehyde 3-phosphate <=> D-Erythrose 4-phosphate + D-Xylulose 5-phosphate (R01067, EC 2.2.1.1). Catalysed by transketolase: tkt.
9. D-Fructose 6-phosphate <=> alpha-D-Glucose 6-phosphate. alpha-D-Glucose 6-phosphate <=> D-Fructose 6-phosphate (R13199, EC 5.3.1.9). Catalysed by glucose-6-phosphate isomerase: pgi (RHO15_00955).
10. alpha-D-Glucose 6-phosphate <=> beta-D-Glucose 6-phosphate (R02739, EC 5.3.1.9). Catalysed by glucose-6-phosphate isomerase: pgi.

Histidine biosynthesis, PRPP => histidine (module M00026, complete in this genome)
1. 5-Phospho-alpha-D-ribose 1-diphosphate <=> 1-(5-Phospho-D-ribosyl)-ATP. 1-(5-Phospho-D-ribosyl)-ATP + Diphosphate <=> ATP + 5-Phospho-alpha-D-ribose 1-diphosphate (R01071, EC 2.4.2.17). Catalysed by ATP phosphoribosyltransferase: hisG (RHO15_07715).
2. 1-(5-Phospho-D-ribosyl)-ATP <=> Phosphoribosyl-AMP. 1-(5-Phospho-D-ribosyl)-ATP + H2O <=> Phosphoribosyl-AMP + Diphosphate (R04035, EC 3.6.1.31). Catalysed by phosphoribosyl-AMP cyclohydrolase / phosphoribosyl-ATP pyrophosphohydrolase: hisIE (RHO15_07750).
3. Phosphoribosyl-AMP <=> 5-(5-Phospho-D-ribosylaminoformimino)-1-(5-phosphoribosyl)-imidazole-4-carboxamide. Phosphoribosyl-AMP + H2O <=> 5-(5-Phospho-D-ribosylaminoformimino)-1-(5-phosphoribosyl)-imidazole-4-carboxamide (R04037, EC 3.5.4.19). Catalysed by phosphoribosyl-AMP cyclohydrolase / phosphoribosyl-ATP pyrophosphohydrolase: hisIE.
4. 5-(5-Phospho-D-ribosylaminoformimino)-1-(5-phosphoribosyl)-imidazole-4-carboxamide <=> N-(5'-Phospho-D-1'-ribulosylformimino)-5-amino-1-(5''-phospho-D-ribosyl)-4-imidazolecarboxamide (R04640, EC 5.3.1.16). Catalysed by phosphoribosylformimino-5-aminoimidazole carboxamide ribotide isomerase: hisA (RHO15_07740).
5. N-(5'-Phospho-D-1'-ribulosylformimino)-5-amino-1-(5''-phospho-D-ribosyl)-4-imidazolecarboxamide <=> D-erythro-1-(Imidazol-4-yl)glycerol 3-phosphate. N-(5'-Phospho-D-1'-ribulosylformimino)-5-amino-1-(5''-phospho-D-ribosyl)-4-imidazolecarboxamide + L-Glutamine <=> D-erythro-1-(Imidazol-4-yl)glycerol 3-phosphate + 1-(5'-Phosphoribosyl)-5-amino-4-imidazolecarboxamide + L-Glutamate (R04558, EC 4.3.2.10). Catalysed by imidazole glycerol-phosphate synthase subunit HisF: hisF (RHO15_07745); imidazole glycerol-phosphate synthase subunit HisH: hisH (RHO15_07735).
6. D-erythro-1-(Imidazol-4-yl)glycerol 3-phosphate <=> 3-(Imidazol-4-yl)-2-oxopropyl phosphate. D-erythro-1-(Imidazol-4-yl)glycerol 3-phosphate <=> 3-(Imidazol-4-yl)-2-oxopropyl phosphate + H2O (R03457, EC 4.2.1.19). Catalysed by imidazoleglycerol-phosphate dehydratase / histidinol-phosphatase: hisB (RHO15_07730).
7. 3-(Imidazol-4-yl)-2-oxopropyl phosphate <=> L-Histidinol phosphate. L-Histidinol phosphate + 2-Oxoglutarate <=> 3-(Imidazol-4-yl)-2-oxopropyl phosphate + L-Glutamate (R03243, EC 2.6.1.9). Catalysed by histidinol-phosphate aminotransferase: hisC (RHO15_07725).
8. L-Histidinol phosphate <=> L-Histidinol. L-Histidinol phosphate + H2O <=> L-Histidinol + Orthophosphate (R03013, EC 3.1.3.15). Catalysed by imidazoleglycerol-phosphate dehydratase / histidinol-phosphatase: hisB; histidinol-phosphatase: hisN (RHO15_01160).
9. L-Histidinol <=> L-Histidinal. L-Histidinol + NAD+ <=> L-Histidinal + NADH + H+ (R03012, EC 1.1.1.23). Catalysed by histidinol dehydrogenase: hisD (RHO15_07720).
10. L-Histidinal <=> L-Histidine. L-Histidinal + H2O + NAD+ <=> L-Histidine + NADH + H+ (R01163, EC 1.1.1.23). Catalysed by histidinol dehydrogenase: hisD.

De novo purine biosynthesis, PRPP + glutamine => IMP (module M00048, complete in this genome)
1. 5-Phospho-alpha-D-ribose 1-diphosphate + L-Glutamine <=> 5-Phosphoribosylamine. 5-Phosphoribosylamine + Diphosphate + L-Glutamate <=> L-Glutamine + 5-Phospho-alpha-D-ribose 1-diphosphate + H2O (R01072, EC 2.4.2.14). Catalysed by amidophosphoribosyltransferase: purF (RHO15_01885).
2. 5-Phosphoribosylamine <=> 5'-Phosphoribosylglycinamide. ATP + 5-Phosphoribosylamine + Glycine <=> ADP + Orthophosphate + 5'-Phosphoribosylglycinamide (R04144, EC 6.3.4.13). Catalysed by phosphoribosylamine---glycine ligase: purD (RHO15_00930).
3. 5'-Phosphoribosylglycinamide <=> 5'-Phosphoribosyl-N-formylglycinamide. 10-Formyltetrahydrofolate + 5'-Phosphoribosylglycinamide <=> Tetrahydrofolate + 5'-Phosphoribosyl-N-formylglycinamide (R04325, EC 2.1.2.2). Catalysed by phosphoribosylglycinamide formyltransferase 1: purN (RHO15_03590).
4. 5'-Phosphoribosyl-N-formylglycinamide <=> 2-(Formamido)-N1-(5'-phosphoribosyl)acetamidine. ATP + 5'-Phosphoribosyl-N-formylglycinamide + L-Glutamine + H2O <=> ADP + Orthophosphate + 2-(Formamido)-N1-(5'-phosphoribosyl)acetamidine + L-Glutamate (R04463, EC 6.3.5.3). Catalysed by phosphoribosylformylglycinamidine synthase: purL (RHO15_09380).
5. 2-(Formamido)-N1-(5'-phosphoribosyl)acetamidine <=> Aminoimidazole ribotide. ATP + 2-(Formamido)-N1-(5'-phosphoribosyl)acetamidine <=> ADP + Orthophosphate + Aminoimidazole ribotide (R04208, EC 6.3.3.1). Catalysed by phosphoribosylformylglycinamidine cyclo-ligase: purM (RHO15_03595).
6. Aminoimidazole ribotide <=> 5-Carboxyamino-1-(5-phospho-D-ribosyl)imidazole. ATP + Aminoimidazole ribotide + HCO3- <=> ADP + Orthophosphate + 5-Carboxyamino-1-(5-phospho-D-ribosyl)imidazole (R07404, EC 6.3.4.18). Catalysed by 5-(carboxyamino)imidazole ribonucleotide synthase: purK (RHO15_04810).
7. 5-Carboxyamino-1-(5-phospho-D-ribosyl)imidazole <=> 1-(5-Phospho-D-ribosyl)-5-amino-4-imidazolecarboxylate (R07405, EC 5.4.99.18). Catalysed by 5-(carboxyamino)imidazole ribonucleotide mutase: purE (RHO15_04805).
8. 1-(5-Phospho-D-ribosyl)-5-amino-4-imidazolecarboxylate <=> 1-(5'-Phosphoribosyl)-5-amino-4-(N-succinocarboxamide)-imidazole. Reaction R04591.
9. 1-(5'-Phosphoribosyl)-5-amino-4-(N-succinocarboxamide)-imidazole <=> 1-(5'-Phosphoribosyl)-5-amino-4-imidazolecarboxamide. 1-(5'-Phosphoribosyl)-5-amino-4-(N-succinocarboxamide)-imidazole <=> Fumarate + 1-(5'-Phosphoribosyl)-5-amino-4-imidazolecarboxamide (R04559, EC 4.3.2.2). Catalysed by adenylosuccinate lyase: purB (RHO15_05625).
10. 1-(5'-Phosphoribosyl)-5-amino-4-imidazolecarboxamide <=> 1-(5'-Phosphoribosyl)-5-formamido-4-imidazolecarboxamide. 10-Formyltetrahydrofolate + 1-(5'-Phosphoribosyl)-5-amino-4-imidazolecarboxamide <=> Tetrahydrofolate + 1-(5'-Phosphoribosyl)-5-formamido-4-imidazolecarboxamide (R04560, EC 2.1.2.3). Catalysed by phosphoribosylaminoimidazolecarboxamide formyltransferase / IMP cyclohydrolase: purH (RHO15_00925).
11. 1-(5'-Phosphoribosyl)-5-formamido-4-imidazolecarboxamide <=> IMP. IMP + H2O <=> 1-(5'-Phosphoribosyl)-5-formamido-4-imidazolecarboxamide (R01127, EC 3.5.4.10). Catalysed by phosphoribosylaminoimidazolecarboxamide formyltransferase / IMP cyclohydrolase: purH.

Methionine biosynthesis, aspartate => homoserine => methionine (module M00017, complete in this genome)
1. L-Aspartate <=> 4-Phospho-L-aspartate. ATP + L-Aspartate <=> ADP + 4-Phospho-L-aspartate (R00480, EC 2.7.2.4). Catalysed by aspartate kinase: lysC (RHO15_00085); bifunctional aspartokinase / homoserine dehydrogenase 1: thrA (RHO15_02895).
2. 4-Phospho-L-aspartate <=> L-Aspartate 4-semialdehyde. L-Aspartate 4-semialdehyde + Orthophosphate + NADP+ <=> 4-Phospho-L-aspartate + NADPH + H+ (R02291, EC 1.2.1.11). Catalysed by aspartate-semialdehyde dehydrogenase: asd (RHO15_00745).
3. L-Aspartate 4-semialdehyde <=> L-Homoserine. L-Homoserine + NAD+ <=> L-Aspartate 4-semialdehyde + NADH + H+ (R01773, EC 1.1.1.3). Catalysed by bifunctional aspartokinase / homoserine dehydrogenase 1: thrA. Alternatively: L-Homoserine + NADP+ <=> L-Aspartate 4-semialdehyde + NADPH + H+ (R01775, EC 1.1.1.3). Catalysed by bifunctional aspartokinase / homoserine dehydrogenase 1: thrA.
4. L-Homoserine <=> O-Succinyl-L-homoserine. Succinyl-CoA + L-Homoserine <=> CoA + O-Succinyl-L-homoserine (R01777, EC 2.3.1.46). Catalysed by homoserine O-succinyltransferase/O-acetyltransferase: metA (RHO15_01270).
5. O-Succinyl-L-homoserine <=> L-Cystathionine. O-Succinyl-L-homoserine + L-Cysteine <=> L-Cystathionine + Succinate (R03260, EC 2.5.1.48). Catalysed by cystathionine gamma-synthase: metB (RHO15_01910).
6. From the product of step 3: L-Homoserine <=> O-Phospho-L-homoserine. ATP + L-Homoserine <=> ADP + O-Phospho-L-homoserine (R01771, EC 2.7.1.39). Catalysed by homoserine kinase: thrB (RHO15_02900).
7. O-Phospho-L-homoserine <=> L-Cystathionine. Reaction R13363.
8. L-Cystathionine <=> L-Homocysteine. L-Cystathionine + H2O <=> L-Homocysteine + Ammonia + Pyruvate (R01286, EC 4.4.1.13). Catalysed by cysteine-S-conjugate beta-lyase: metC (RHO15_01770).
9. L-Homocysteine <=> L-Methionine. 5-Methyltetrahydrofolate + L-Homocysteine <=> Tetrahydrofolate + L-Methionine (R00946, EC 2.1.1.13). Catalysed by 5-methyltetrahydrofolate--homocysteine methyltransferase: metH (RHO15_00950). Alternatively: 5-Methyltetrahydropteroyltri-L-glutamate + L-Homocysteine <=> Tetrahydropteroyltri-L-glutamate + L-Methionine (R04405, EC 2.1.1.14). Catalysed by 5-methyltetrahydropteroyltriglutamate--homocysteine methyltransferase: metE (RHO15_00040).

Valine/isoleucine biosynthesis, pyruvate => valine / 2-oxobutanoate => isoleucine (module M00019, complete in this genome)
1. Pyruvate <=> (S)-2-Acetolactate. (S)-2-Acetolactate + CO2 <=> 2 Pyruvate (R00226, EC 2.2.1.6). Catalysed by acetolactate synthase I/II/III large subunit: ilvI (RHO15_07900), ilvG (RHO15_08005); acetolactate synthase I/III small subunit: ilvN (RHO15_07895); acetolactate synthase II small subunit: ilvM (RHO15_08000).
2. (S)-2-Acetolactate <=> 3-Hydroxy-3-methyl-2-oxobutanoic acid (R05071, EC 1.1.1.86). Catalysed by ketol-acid reductoisomerase: ilvC (RHO15_05570).
3. 3-Hydroxy-3-methyl-2-oxobutanoic acid => (R)-2,3-Dihydroxy-3-methylbutanoate. (R)-2,3-Dihydroxy-3-methylbutanoate + NADP+ <=> 3-Hydroxy-3-methyl-2-oxobutanoic acid + NADPH + H+ (R04440, EC 1.1.1.86). Catalysed by ketol-acid reductoisomerase: ilvC.
  Alternative to steps 2-3: (S)-2-Acetolactate => (R)-2,3-Dihydroxy-3-methylbutanoate. (R)-2,3-Dihydroxy-3-methylbutanoate + NADP+ <=> (S)-2-Acetolactate + NADPH + H+ (R04439, EC 1.1.1.86). Catalysed by ketol-acid reductoisomerase: ilvC.
4. (R)-2,3-Dihydroxy-3-methylbutanoate <=> 3-Methyl-2-oxobutanoic acid. (R)-2,3-Dihydroxy-3-methylbutanoate <=> 3-Methyl-2-oxobutanoic acid + H2O (R04441, EC 4.2.1.9). Catalysed by dihydroxy-acid dehydratase: ilvD (RHO15_07990).
5. 3-Methyl-2-oxobutanoic acid <=> L-Valine. Reaction R01214.
6. New starting compound: 2-Oxobutanoate <=> (S)-2-Aceto-2-hydroxybutanoate. Pyruvate + 2-Oxobutanoate <=> (S)-2-Aceto-2-hydroxybutanoate + CO2 (R08648, EC 2.2.1.6). Catalysed by acetolactate synthase I/II/III large subunit: ilvI, ilvG; acetolactate synthase I/III small subunit: ilvN; acetolactate synthase II small subunit: ilvM.
7. (S)-2-Aceto-2-hydroxybutanoate <=> (R)-3-Hydroxy-3-methyl-2-oxopentanoate (R05069, EC 1.1.1.86). Catalysed by ketol-acid reductoisomerase: ilvC.
8. (R)-3-Hydroxy-3-methyl-2-oxopentanoate => (R)-2,3-Dihydroxy-3-methylpentanoate. (R)-2,3-Dihydroxy-3-methylpentanoate + NADP+ <=> (R)-3-Hydroxy-3-methyl-2-oxopentanoate + NADPH + H+ (R05068, EC 1.1.1.86). Catalysed by ketol-acid reductoisomerase: ilvC.
9. (R)-2,3-Dihydroxy-3-methylpentanoate <=> (S)-3-Methyl-2-oxopentanoic acid. (R)-2,3-Dihydroxy-3-methylpentanoate <=> (S)-3-Methyl-2-oxopentanoic acid + H2O (R05070, EC 4.2.1.9). Catalysed by dihydroxy-acid dehydratase: ilvD.
10. (S)-3-Methyl-2-oxopentanoic acid <=> L-Isoleucine. Reaction R02199.

Lysine biosynthesis, succinyl-DAP pathway, aspartate => lysine (module M00016, complete in this genome)
1. L-Aspartate <=> 4-Phospho-L-aspartate. Reaction R00480 (lysC, thrA), as in step 1 of module M00017.
2. 4-Phospho-L-aspartate <=> L-Aspartate 4-semialdehyde. Reaction R02291 (asd), as in step 2 of module M00017.
3. L-Aspartate 4-semialdehyde <=> (2S,4S)-4-Hydroxy-2,3,4,5-tetrahydrodipicolinate. L-Aspartate 4-semialdehyde + Pyruvate <=> (2S,4S)-4-Hydroxy-2,3,4,5-tetrahydrodipicolinate + H2O (R10147, EC 4.3.3.7). Catalysed by 4-hydroxy-tetrahydrodipicolinate synthase: dapA (RHO15_07945).
4. (2S,4S)-4-Hydroxy-2,3,4,5-tetrahydrodipicolinate <=> 2,3,4,5-Tetrahydrodipicolinate. 2,3,4,5-Tetrahydrodipicolinate + NAD+ + H2O <=> (2S,4S)-4-Hydroxy-2,3,4,5-tetrahydrodipicolinate + NADH + H+ (R04198, EC 1.17.1.8). Catalysed by 4-hydroxy-tetrahydrodipicolinate reductase: dapB (RHO15_05310). Alternatively: 2,3,4,5-Tetrahydrodipicolinate + NADP+ + H2O <=> (2S,4S)-4-Hydroxy-2,3,4,5-tetrahydrodipicolinate + NADPH + H+ (R04199, EC 1.17.1.8). Catalysed by 4-hydroxy-tetrahydrodipicolinate reductase: dapB.
5. 2,3,4,5-Tetrahydrodipicolinate <=> N-Succinyl-2-L-amino-6-oxoheptanedioate. Succinyl-CoA + 2,3,4,5-Tetrahydrodipicolinate + H2O <=> CoA + N-Succinyl-2-L-amino-6-oxoheptanedioate (R04365, EC 2.3.1.117). Catalysed by 2,3,4,5-tetrahydropyridine-2,6-dicarboxylate N-succinyltransferase: dapD (RHO15_02945).
6. N-Succinyl-2-L-amino-6-oxoheptanedioate <=> N-Succinyl-LL-2,6-diaminoheptanedioate. Reaction R04475.
7. N-Succinyl-LL-2,6-diaminoheptanedioate <=> LL-2,6-Diaminoheptanedioate. N-Succinyl-LL-2,6-diaminoheptanedioate + H2O <=> Succinate + LL-2,6-Diaminoheptanedioate (R02734, EC 3.5.1.18). Catalysed by succinyl-diaminopimelate desuccinylase: dapE (RHO15_07910).
8. LL-2,6-Diaminoheptanedioate <=> meso-2,6-Diaminoheptanedioate (R02735, EC 5.1.1.7). Catalysed by diaminopimelate epimerase: dapF (RHO15_06265).
9. meso-2,6-Diaminoheptanedioate <=> L-Lysine. meso-2,6-Diaminoheptanedioate <=> L-Lysine + CO2 (R00451, EC 4.1.1.20). Catalysed by diaminopimelate decarboxylase: lysA (RHO15_06260).

Heme biosynthesis, plants and bacteria, glutamate => heme (module M00121, complete in this genome)
1. L-Glutamate <=> L-Glutamyl-tRNA(Glu). tRNA(Glu) + L-Glutamate + ATP <=> L-Glutamyl-tRNA(Glu) + Diphosphate + AMP (R05578, EC 6.1.1.17). Catalysed by glutamyl-tRNA synthetase: gltX (RHO15_02330).
2. L-Glutamyl-tRNA(Glu) <=> (S)-4-Amino-5-oxopentanoate. L-Glutamyl-tRNA(Glu) + NADPH + H+ <=> (S)-4-Amino-5-oxopentanoate + tRNA(Glu) + NADP+ (R04109, EC 1.2.1.70). Catalysed by glutamyl-tRNA reductase: hemA (RHO15_06870).
3. (S)-4-Amino-5-oxopentanoate <=> 5-Aminolevulinate. 5-Aminolevulinate <=> (S)-4-Amino-5-oxopentanoate (R02272, EC 5.4.3.8). Catalysed by glutamate-1-semialdehyde 2,1-aminomutase: hemL (RHO15_06110).
4. 5-Aminolevulinate <=> Porphobilinogen. 2 5-Aminolevulinate <=> Porphobilinogen + 2 H2O (R00036, EC 4.2.1.24). Catalysed by porphobilinogen synthase: hemB (RHO15_00220).
5. Porphobilinogen <=> Hydroxymethylbilane. 4 Porphobilinogen + H2O <=> Hydroxymethylbilane + 4 Ammonia (R00084, EC 2.5.1.61). Catalysed by hydroxymethylbilane synthase: hemC (RHO15_05620).
6. Hydroxymethylbilane <=> Uroporphyrinogen III. Reaction R03165.
7. Uroporphyrinogen III <=> Coproporphyrinogen III. Uroporphyrinogen III <=> Coproporphyrinogen III + 4 CO2 (R03197, EC 4.1.1.37). Catalysed by uroporphyrinogen decarboxylase: hemE (RHO15_02270).
8. Coproporphyrinogen III <=> Protoporphyrinogen IX. Coproporphyrinogen III + 2 S-Adenosyl-L-methionine <=> Protoporphyrinogen IX + 2 CO2 + 2 L-Methionine + 2 5'-Deoxyadenosine (R06895, EC 1.3.98.3). Catalysed by oxygen-independent coproporphyrinogen III oxidase: hemN (RHO15_05320).
9. Protoporphyrinogen IX <=> Protoporphyrin. Protoporphyrinogen IX + 3 Quinone <=> Protoporphyrin + 3 Hydroquinone (R09489, EC 1.3.5.3). Catalysed by menaquinone-dependent protoporphyrinogen oxidase: hemG (RHO15_02630).
10. Protoporphyrin <=> Heme. Protoporphyrin + Fe2+ <=> Heme + 2 H+ (R00310, EC 4.98.1.1). Catalysed by protoporphyrin/coproporphyrin ferrochelatase: hemH (RHO15_10505).

Deoxyribonucleotide biosynthesis, ADP/GDP/CDP/UDP => dATP/dGTP/dCTP/dUTP (module M00053, complete in this genome)
1. ADP <=> dADP. dADP + Thioredoxin disulfide + H2O <=> Thioredoxin + ADP (R02017, EC 1.17.4.1). Catalysed by ribonucleoside-diphosphate reductase alpha chain: nrdA (RHO15_10240); ribonucleoside-diphosphate reductase beta chain: nrdB (RHO15_10245).
2. dADP <=> dATP. ATP + dADP <=> ADP + dATP (R01137, EC 2.7.4.6). Catalysed by nucleoside-diphosphate kinase: ndk (RHO15_04670).
3. New starting compound: GDP <=> dGDP. dGDP + Thioredoxin disulfide + H2O <=> GDP + Thioredoxin (R02019, EC 1.17.4.1). Catalysed by ribonucleoside-diphosphate reductase alpha chain: nrdA; ribonucleoside-diphosphate reductase beta chain: nrdB.
4. dGDP <=> dGTP. ATP + dGDP <=> ADP + dGTP (R01857, EC 2.7.4.6). Catalysed by nucleoside-diphosphate kinase: ndk.
5. New starting compound: CDP <=> dCDP. dCDP + Thioredoxin disulfide + H2O <=> Thioredoxin + CDP (R02024, EC 1.17.4.1). Catalysed by ribonucleoside-diphosphate reductase alpha chain: nrdA; ribonucleoside-diphosphate reductase beta chain: nrdB.
6. dCDP <=> dCTP. ATP + dCDP <=> ADP + dCTP (R02326, EC 2.7.4.6). Catalysed by nucleoside-diphosphate kinase: ndk.
7. New starting compound: UDP <=> dUDP. dUDP + Thioredoxin disulfide + H2O <=> Thioredoxin + UDP (R02018, EC 1.17.4.1). Catalysed by ribonucleoside-diphosphate reductase alpha chain: nrdA; ribonucleoside-diphosphate reductase beta chain: nrdB.
8. dUDP <=> dUTP. ATP + dUDP <=> ADP + dUTP (R02331, EC 2.7.4.6). Catalysed by nucleoside-diphosphate kinase: ndk.

KDO2-lipid A biosynthesis, Raetz pathway, LpxL-LpxM type (module M00060, complete in this genome)
1. UDP-N-acetyl-alpha-D-glucosamine <=> UDP-3-O-(3-hydroxytetradecanoyl)-N-acetylglucosamine. (3R)-3-Hydroxytetradecanoyl-[acyl-carrier protein] + UDP-N-acetyl-alpha-D-glucosamine <=> Acyl-carrier protein + UDP-3-O-(3-hydroxytetradecanoyl)-N-acetylglucosamine (R04567, EC 2.3.1.129). Catalysed by UDP-N-acetylglucosamine acyltransferase: lpxA (RHO15_01650).
2. UDP-3-O-(3-hydroxytetradecanoyl)-N-acetylglucosamine <=> UDP-3-O-(3-hydroxytetradecanoyl)-D-glucosamine. UDP-3-O-(3-hydroxytetradecanoyl)-N-acetylglucosamine + H2O <=> UDP-3-O-(3-hydroxytetradecanoyl)-D-glucosamine + Acetate (R04587, EC 3.5.1.108). Catalysed by UDP-3-O-[3-hydroxymyristoyl] N-acetylglucosamine deacetylase: lpxC (RHO15_04215).
3. UDP-3-O-(3-hydroxytetradecanoyl)-D-glucosamine <=> UDP-2,3-bis(3-hydroxytetradecanoyl)glucosamine. UDP-3-O-(3-hydroxytetradecanoyl)-D-glucosamine + (3R)-3-Hydroxytetradecanoyl-[acyl-carrier protein] <=> UDP-2,3-bis(3-hydroxytetradecanoyl)glucosamine + Acyl-carrier protein (R04550, EC 2.3.1.191). Catalysed by UDP-3-O-[3-hydroxymyristoyl] glucosamine N-acyltransferase: lpxD (RHO15_01820).
4. UDP-2,3-bis(3-hydroxytetradecanoyl)glucosamine <=> Lipid X. Reaction R04549.
5. UDP-2,3-bis(3-hydroxytetradecanoyl)glucosamine + Lipid X <=> Lipid A disaccharide. UDP-2,3-bis(3-hydroxytetradecanoyl)glucosamine + Lipid X <=> UDP + Lipid A disaccharide (R04606, EC 2.4.1.182). Catalysed by lipid-A-disaccharide synthase: lpxB (RHO15_01645).
6. Lipid A disaccharide <=> 2,3,2'3'-Tetrakis(3-hydroxytetradecanoyl)-D-glucosaminyl-1,6-beta-D-glucosamine 1,4'-bisphosphate. ATP + Lipid A disaccharide <=> ADP + 2,3,2'3'-Tetrakis(3-hydroxytetradecanoyl)-D-glucosaminyl-1,6-beta-D-glucosamine 1,4'-bisphosphate (R04657, EC 2.7.1.130). Catalysed by tetraacyldisaccharide 4'-kinase: lpxK (RHO15_08765).
7. 2,3,2'3'-Tetrakis(3-hydroxytetradecanoyl)-D-glucosaminyl-1,6-beta-D-glucosamine 1,4'-bisphosphate <=> 3-Deoxy-D-manno-octulosonyl-lipid IV(A). 2,3,2'3'-Tetrakis(3-hydroxytetradecanoyl)-D-glucosaminyl-1,6-beta-D-glucosamine 1,4'-bisphosphate + CMP-3-deoxy-D-manno-octulosonate <=> 3-Deoxy-D-manno-octulosonyl-lipid IV(A) + CMP (R04658, EC 2.4.99.12). Catalysed by 3-deoxy-D-manno-octulosonic-acid transferase: waaA (RHO15_10500).
8. 3-Deoxy-D-manno-octulosonyl-lipid IV(A) <=> KDO2-lipid IVA. 3-Deoxy-D-manno-octulosonyl-lipid IV(A) + CMP-3-deoxy-D-manno-octulosonate <=> KDO2-lipid IVA + CMP (R05074, EC 2.4.99.13). Catalysed by 3-deoxy-D-manno-octulosonic-acid transferase: waaA.
9. KDO2-lipid IVA <=> Lauroyl-KDO2-lipid IV(A). Reaction R05146.
10. Lauroyl-KDO2-lipid IV(A) <=> KDO2-lipid A. Tetradecanoyl-[acp] + Lauroyl-KDO2-lipid IV(A) <=> KDO2-lipid A + Acyl-carrier protein (R05075, EC 2.3.1.243). Catalysed by lauroyl-Kdo2-lipid IVA myristoyltransferase: lpxM (RHO15_09400).

UDP-MurNAc biosynthesis, Fru-6P => UDP-MurNAc (module M00995, complete in this genome)
1. D-Fructose 6-phosphate <=> D-Glucosamine 6-phosphate. L-Glutamine + D-Fructose 6-phosphate <=> L-Glutamate + D-Glucosamine 6-phosphate (R00768, EC 2.6.1.16). Catalysed by glutamine---fructose-6-phosphate transaminase (isomerizing): glmS (RHO15_02260).
2. D-Glucosamine 6-phosphate <=> alpha-D-Glucosamine 1-phosphate. alpha-D-Glucosamine 1-phosphate <=> D-Glucosamine 6-phosphate (R02060, EC 5.4.2.10). Catalysed by phosphoglucosamine mutase: glmM (RHO15_00525).
